# Sulfur cycle - Pseudomonas gorinensis
KEGG pathway psk01320
Organism: Pseudomonas gorinensis (Prokaryotes > Bacteria > other Gammaproteobacteria > Pseudomonas)
The steps and any description are KEGG's general ones. This genome's genes are matched to them by orthology.
Only part of this genome's gene assignments is listed here.
Class: Pathway map

[Assimilatory sulfate reduction, sulfate => H2S (module M00176, complete in this genome)]
(1) Sulfate => Adenylyl sulfate. ATP + Sulfate <=> Diphosphate + Adenylyl sulfate (R00529, EC 2.7.7.4). Catalysed by bifunctional enzyme CysN/CysC: U771_04345; sulfate adenylyltransferase subunit 2: U771_04340.
(2) Adenylyl sulfate => 3'-Phosphoadenylyl sulfate. ATP + Adenylyl sulfate <=> ADP + 3'-Phosphoadenylyl sulfate (R00509, EC 2.7.1.25). Catalysed by adenylylsulfate kinase: U771_00960; bifunctional enzyme CysN/CysC: U771_04345.
(3) 3'-Phosphoadenylyl sulfate => Sulfite. Thioredoxin + 3'-Phosphoadenylyl sulfate <=> Thioredoxin disulfide + Sulfite + Adenosine 3',5'-bisphosphate (R02021, EC 1.8.4.8). Catalysed by phosphoadenosine phosphosulfate reductase: U771_24130.
(4) Sulfite => Hydrogen sulfide. Hydrogen sulfide + 3 NADP+ + 3 H2O <=> Sulfite + 3 NADPH + 3 H+ (R00858, EC 1.8.1.2). Catalysed by sulfite reductase (NADPH) flavoprotein alpha-component: U771_05225, U771_20730; sulfite reductase (NADPH) hemoprotein beta-component: U771_14380, U771_15725.

[Further reactions]
Thiosulfate => Sulfate. Thiosulfate + 5 H2O + 8 Ferricytochrome c <=> 2 Sulfate + 8 Ferrocytochrome c + 10 H+ (R10151). Catalysed by sulfur-oxidizing protein SoxY: U771_20895.
Hydrogen sulfide => L-Cysteine. O-Acetyl-L-serine + Hydrogen sulfide <=> L-Cysteine + Acetate (R00897, EC 2.5.1.47). Catalysed by cysteine synthase: U771_07825, U771_08830, U771_24040.

[Modules complete in this genome]
Cysteine biosynthesis, serine => cysteine (M00021)
Assimilatory sulfate reduction, sulfate => H2S (M00176)
